One subsystem of Generated by homology with MetaCyc database (JunGeng/Microbiota-D3), a genome-scale metabolic model of Pyramidobacter piscolens W5455: 3 reactions and 2 genes.

- 3-phosphonopyruvate + H+ => CO2 + phosphonoacetaldehyde in the system. phosphonopyruvate decarboxylase;3-phosphonopyruvate decarboxylase (EC 4.1.1.82), encoded by WP_009164514.1.
- 1-carboxyvinyl carboxyphosphonate => carboxyphosphinopyruvate in the system. carboxyphosphonoenolpyruvate phosphonomutase (EC 2.7.8.23), encoded by WP_009165054.1. PMID 1330557.
- carboxyphosphinopyruvate + H+ => 3-(hydroxyphosphinoyl)pyruvate + CO2 in the system. carboxyphosphinopyruvate decarboxylase (EC 2.7.8.23), encoded by WP_009165054.1. PMID 1330557.

Subsystem: phosphinothricin tripeptide biosynthesis